Reactions with no subsystem in Homo sapiens (part 7 of 8)
Subsystem of ecModel_batch (SysBioChalmers/EnzymeConstrained_humanModels), a genome-scale metabolic model of Homo sapiens. It holds 3224 reactions and 3224 genes.

2427. draw_prot_Q96GP6
   92.4788 prot_pool => prot_Q96GP6  (extracellular)
   Genes: SCARF2

2428. draw_prot_Q96GR2
   81.2895 prot_pool => prot_Q96GR2  (extracellular)
   Genes: ACSBG1

2429. draw_prot_Q96GR4
   30.8127 prot_pool => prot_Q96GR4  (extracellular)
   Genes: ZDHHC12

2430. draw_prot_Q96GW9
   66.5904 prot_pool => prot_Q96GW9  (extracellular)
   Genes: MARS2

2431. draw_prot_Q96GX5
   97.3183 prot_pool => prot_Q96GX5  (extracellular)
   Genes: MASTL

2432. draw_prot_Q96GX9
   27.125 prot_pool => prot_Q96GX9  (extracellular)
   Genes: APIP

2433. draw_prot_Q96H96
   40.489 prot_pool => prot_Q96H96  (extracellular)
   Genes: COQ2

2434. draw_prot_Q96HA1
   127.72 prot_pool => prot_Q96HA1  (extracellular)
   Genes: POM121

2435. draw_prot_Q96HA8
   23.6794 prot_pool => prot_Q96HA8  (extracellular)
   Genes: NTAQ1

2436. draw_prot_Q96HD9
   35.2406 prot_pool => prot_Q96HD9  (extracellular)
   Genes: ACY3

2437. draw_prot_Q96HN2
   66.7206 prot_pool => prot_Q96HN2  (extracellular)
   Genes: AHCYL2

2438. draw_prot_Q96HS1
   32.0043 prot_pool => prot_Q96HS1  (extracellular)
   Genes: PGAM5

2439. draw_prot_Q96HY7
   103.076 prot_pool => prot_Q96HY7  (extracellular)
   Genes: DHTKD1

2440. draw_prot_Q96I15
   48.1484 prot_pool => prot_Q96I15  (extracellular)
   Genes: SCLY

2441. draw_prot_Q96I23
   12.6546 prot_pool => prot_Q96I23  (extracellular)
   Genes: PYURF

2442. draw_prot_Q96I99
   46.5101 prot_pool => prot_Q96I99  (extracellular)
   Genes: SUCLG2

2443. draw_prot_Q96IJ6
   46.2908 prot_pool => prot_Q96IJ6  (extracellular)
   Genes: GMPPA

2444. draw_prot_Q96IV0
   74.3893 prot_pool => prot_Q96IV0  (extracellular)
   Genes: NGLY1

2445. draw_prot_Q96IV6
   39.0012 prot_pool => prot_Q96IV6  (extracellular)
   Genes: FAXDC2

2446. draw_prot_Q96IX5
   6.45747 prot_pool => prot_Q96IX5  (extracellular)
   Genes: ATP5MK

2447. draw_prot_Q96IZ6
   43.5368 prot_pool => prot_Q96IZ6  (extracellular)
   Genes: METTL2A

2448. draw_prot_Q96J02
   102.802 prot_pool => prot_Q96J02  (extracellular)
   Genes: ITCH

2449. draw_prot_Q96J66
   154.3 prot_pool => prot_Q96J66  (extracellular)
   Genes: ABCC11

2450. draw_prot_Q96J92
   134.739 prot_pool => prot_Q96J92  (extracellular)
   Genes: WNK4

2451. draw_prot_Q96JF0
   60.1575 prot_pool => prot_Q96JF0  (extracellular)
   Genes: ST6GAL2

2452. draw_prot_Q96JJ7
   51.8714 prot_pool => prot_Q96JJ7  (extracellular)
   Genes: TMX3

2453. draw_prot_Q96K12
   59.4379 prot_pool => prot_Q96K12  (extracellular)
   Genes: FAR2

2454. draw_prot_Q96K76
   157.31 prot_pool => prot_Q96K76  (extracellular)
   Genes: USP47

2455. draw_prot_Q96KB5
   36.0847 prot_pool => prot_Q96KB5  (extracellular)
   Genes: PBK

2456. draw_prot_Q96KJ9
   20.0099 prot_pool => prot_Q96KJ9  (extracellular)
   Genes: COX4I2

2457. draw_prot_Q96KN2
   56.7056 prot_pool => prot_Q96KN2  (extracellular)
   Genes: CNDP1

2458. draw_prot_Q96KP4
   52.8779 prot_pool => prot_Q96KP4  (extracellular)
   Genes: CNDP2

2459. draw_prot_Q96KQ7
   132.37 prot_pool => prot_Q96KQ7  (extracellular)
   Genes: EHMT2

2460. draw_prot_Q96L15
   32.0535 prot_pool => prot_Q96L15  (extracellular)
   Genes: ART5

2461. draw_prot_Q96L34
   82.5191 prot_pool => prot_Q96L34  (extracellular)
   Genes: MARK4

2462. draw_prot_Q96L58
   37.1375 prot_pool => prot_Q96L58  (extracellular)
   Genes: B3GALT6

2463. draw_prot_Q96L73
   296.65 prot_pool => prot_Q96L73  (extracellular)
   Genes: NSD1

2464. draw_prot_Q96LA8
   41.9372 prot_pool => prot_Q96LA8  (extracellular)
   Genes: PRMT6

2465. draw_prot_Q96LB4
   13.9168 prot_pool => prot_Q96LB4  (extracellular)
   Genes: ATP6V1G3

2466. draw_prot_Q96LB8
   40.6198 prot_pool => prot_Q96LB8  (extracellular)
   Genes: PGLYRP4

2467. draw_prot_Q96LB9
   37.6109 prot_pool => prot_Q96LB9  (extracellular)
   Genes: PGLYRP3

2468. draw_prot_Q96LR5
   22.2549 prot_pool => prot_Q96LR5  (extracellular)
   Genes: UBE2E2

2469. draw_prot_Q96LZ3
   19.533 prot_pool => prot_Q96LZ3  (extracellular)
   Genes: PPP3R2

2470. draw_prot_Q96M32
   82.6575 prot_pool => prot_Q96M32  (extracellular)
   Genes: AK7

2471. draw_prot_Q96M60
   59.9548 prot_pool => prot_Q96M60  (extracellular)
   Genes: FAM227B

2472. draw_prot_Q96MA6
   54.9251 prot_pool => prot_Q96MA6  (extracellular)
   Genes: AK8

2473. draw_prot_Q96MI6
   30.3744 prot_pool => prot_Q96MI6  (extracellular)
   Genes: PPM1M

2474. draw_prot_Q96MM7
   69.1294 prot_pool => prot_Q96MM7  (extracellular)
   Genes: HS6ST2

2475. draw_prot_Q96MV8
   39.3303 prot_pool => prot_Q96MV8  (extracellular)
   Genes: ZDHHC15

2476. draw_prot_Q96N66
   52.7646 prot_pool => prot_Q96N66  (extracellular)
   Genes: MBOAT7

2477. draw_prot_Q96N76
   74.8299 prot_pool => prot_Q96N76  (extracellular)
   Genes: UROC1

2478. draw_prot_Q96NR8
   35.0934 prot_pool => prot_Q96NR8  (extracellular)
   Genes: RDH12

2479. draw_prot_Q96NU7
   46.7426 prot_pool => prot_Q96NU7  (extracellular)
   Genes: AMDHD1

2480. draw_prot_Q96NX5
   53.0864 prot_pool => prot_Q96NX5  (extracellular)
   Genes: CAMK1G

2481. draw_prot_Q96P11
   46.6915 prot_pool => prot_Q96P11  (extracellular)
   Genes: NSUN5

2482. draw_prot_Q96P26
   68.8034 prot_pool => prot_Q96P26  (extracellular)
   Genes: NT5C1B

2483. draw_prot_Q96PC2
   46.4161 prot_pool => prot_Q96PC2  (extracellular)
   Genes: IP6K3

2484. draw_prot_Q96PD5
   62.2167 prot_pool => prot_Q96PD5  (extracellular)
   Genes: PGLYRP2

2485. draw_prot_Q96PD6
   38.8119 prot_pool => prot_Q96PD6  (extracellular)
   Genes: MOGAT1

2486. draw_prot_Q96PD7
   43.8303 prot_pool => prot_Q96PD7  (extracellular)
   Genes: DGAT2

2487. draw_prot_Q96PE3
   109.955 prot_pool => prot_Q96PE3  (extracellular)
   Genes: INPP4A

2488. draw_prot_Q96PE7
   18.7487 prot_pool => prot_Q96PE7  (extracellular)
   Genes: MCEE

2489. draw_prot_Q96PF1
   79.9405 prot_pool => prot_Q96PF1  (extracellular)
   Genes: TGM7

2490. draw_prot_Q96PF2
   40.9389 prot_pool => prot_Q96PF2  (extracellular)
   Genes: TSSK2

2491. draw_prot_Q96PM5
   30.1102 prot_pool => prot_Q96PM5  (extracellular)
   Genes: RCHY1

2492. draw_prot_Q96PN6
   187.147 prot_pool => prot_Q96PN6  (extracellular)
   Genes: ADCY10

2493. draw_prot_Q96PN8
   30.1017 prot_pool => prot_Q96PN8  (extracellular)
   Genes: TSSK3

2494. draw_prot_Q96PU4
   89.9842 prot_pool => prot_Q96PU4  (extracellular)
   Genes: UHRF2

2495. draw_prot_Q96PU5
   111.931 prot_pool => prot_Q96PU5  (extracellular)
   Genes: NEDD4L

2496. draw_prot_Q96PY6
   142.827 prot_pool => prot_Q96PY6  (extracellular)
   Genes: NEK1

2497. draw_prot_Q96Q04
   153.66 prot_pool => prot_Q96Q04  (extracellular)
   Genes: LMTK3

2498. draw_prot_Q96Q11
   50.127 prot_pool => prot_Q96Q11  (extracellular)
   Genes: TRNT1

2499. draw_prot_Q96Q15
   410.497 prot_pool => prot_Q96Q15  (extracellular)
   Genes: SMG1

2500. draw_prot_Q96Q40
   49.0226 prot_pool => prot_Q96Q40  (extracellular)
   Genes: CDK15

2501. draw_prot_Q96QD8
   56.0254 prot_pool => prot_Q96QD8  (extracellular)
   Genes: SLC38A2

2502. draw_prot_Q96QI5
   37.1859 prot_pool => prot_Q96QI5  (extracellular)
   Genes: HS3ST6

2503. draw_prot_Q96QS6
   43.0263 prot_pool => prot_Q96QS6  (extracellular)
   Genes: PSKH2

2504. draw_prot_Q96QT4
   212.695 prot_pool => prot_Q96QT4  (extracellular)
   Genes: TRPM7

2505. draw_prot_Q96RG2
   142.928 prot_pool => prot_Q96RG2  (extracellular)
   Genes: PASK

2506. draw_prot_Q96RP7
   54.1659 prot_pool => prot_Q96RP7  (extracellular)
   Genes: GAL3ST4

2507. draw_prot_Q96RP9
   83.4707 prot_pool => prot_Q96RP9  (extracellular)
   Genes: GFM1

2508. draw_prot_Q96RQ3
   80.4723 prot_pool => prot_Q96RQ3  (extracellular)
   Genes: MCCC1

2509. draw_prot_Q96RQ9
   62.8805 prot_pool => prot_Q96RQ9  (extracellular)
   Genes: IL4I1

2510. draw_prot_Q96RR4
   64.7455 prot_pool => prot_Q96RR4  (extracellular)
   Genes: CAMKK2

2511. draw_prot_Q96RS0
   96.6187 prot_pool => prot_Q96RS0  (extracellular)
   Genes: TGS1

2512. draw_prot_Q96RU2
   122.49 prot_pool => prot_Q96RU2  (extracellular)
   Genes: USP28

2513. draw_prot_Q96RU7
   39.5775 prot_pool => prot_Q96RU7  (extracellular)
   Genes: TRIB3

2514. draw_prot_Q96S38
   118.681 prot_pool => prot_Q96S38  (extracellular)
   Genes: RPS6KC1

2515. draw_prot_Q96S44
   28.1602 prot_pool => prot_Q96S44  (extracellular)
   Genes: TP53RK

2516. draw_prot_Q96S52
   61.6558 prot_pool => prot_Q96S52  (extracellular)
   Genes: PIGS

2517. draw_prot_Q96S53
   63.6391 prot_pool => prot_Q96S53  (extracellular)
   Genes: TESK2

2518. draw_prot_Q96SB4
   74.3239 prot_pool => prot_Q96SB4  (extracellular)
   Genes: SRPK1

2519. draw_prot_Q96SL4
   20.9958 prot_pool => prot_Q96SL4  (extracellular)
   Genes: GPX7

2520. draw_prot_Q96SQ9
   55.8162 prot_pool => prot_Q96SQ9  (extracellular)
   Genes: CYP2S1

2521. draw_prot_Q96ST3
   145.174 prot_pool => prot_Q96ST3  (extracellular)
   Genes: SIN3A

2522. draw_prot_Q96SZ5
   29.7508 prot_pool => prot_Q96SZ5  (extracellular)
   Genes: ADO

2523. draw_prot_Q96T53
   49.7156 prot_pool => prot_Q96T53  (extracellular)
   Genes: MBOAT4

2524. draw_prot_Q96T60
   57.0758 prot_pool => prot_Q96T60  (extracellular)
   Genes: PNKP

2525. draw_prot_Q96T66
   28.3214 prot_pool => prot_Q96T66  (extracellular)
   Genes: NMNAT3

2526. draw_prot_Q96T68
   81.8933 prot_pool => prot_Q96T68  (extracellular)
   Genes: SETDB2

2527. draw_prot_Q96T88
   89.8131 prot_pool => prot_Q96T88  (extracellular)
   Genes: UHRF1

2528. draw_prot_Q99259
   66.8958 prot_pool => prot_Q99259  (extracellular)
   Genes: GAD1

2529. draw_prot_Q99424
   76.8263 prot_pool => prot_Q99424  (extracellular)
   Genes: ACOX2

2530. draw_prot_Q99426
   27.3252 prot_pool => prot_Q99426  (extracellular)
   Genes: TBCB

2531. draw_prot_Q99437
   21.4061 prot_pool => prot_Q99437  (extracellular)
   Genes: ATP6V0B

2532. draw_prot_Q99447
   43.835 prot_pool => prot_Q99447  (extracellular)
   Genes: PCYT2

2533. draw_prot_Q99487
   44.035 prot_pool => prot_Q99487  (extracellular)
   Genes: PAFAH2

2534. draw_prot_Q99489
   37.5346 prot_pool => prot_Q99489  (extracellular)
   Genes: DDO

2535. draw_prot_Q99496
   37.655 prot_pool => prot_Q99496  (extracellular)
   Genes: RNF2

2536. draw_prot_Q99502
   64.5929 prot_pool => prot_Q99502  (extracellular)
   Genes: EYA1

2537. draw_prot_Q99504
   62.6623 prot_pool => prot_Q99504  (extracellular)
   Genes: EYA3

2538. draw_prot_Q99518
   53.6431 prot_pool => prot_Q99518  (extracellular)
   Genes: FMO2

2539. draw_prot_Q99519
   45.467 prot_pool => prot_Q99519  (extracellular)
   Genes: NEU1

2540. draw_prot_Q99538
   49.4107 prot_pool => prot_Q99538  (extracellular)
   Genes: LGMN

2541. draw_prot_Q99541
   48.0749 prot_pool => prot_Q99541  (extracellular)
   Genes: PLIN2

2542. draw_prot_Q99558
   104.041 prot_pool => prot_Q99558  (extracellular)
   Genes: MAP3K14

2543. draw_prot_Q99567
   83.5412 prot_pool => prot_Q99567  (extracellular)
   Genes: NUP88

2544. draw_prot_Q99570
   153.102 prot_pool => prot_Q99570  (extracellular)
   Genes: PIK3R4

2545. draw_prot_Q99611
   47.3047 prot_pool => prot_Q99611  (extracellular)
   Genes: SEPHS2

2546. draw_prot_Q99638
   42.5471 prot_pool => prot_Q99638  (extracellular)
   Genes: RAD9A

2547. draw_prot_Q99640
   54.5212 prot_pool => prot_Q99640  (extracellular)
   Genes: PKMYT1

2548. draw_prot_Q99643
   18.6101 prot_pool => prot_Q99643  (extracellular)
   Genes: SDHC

2549. draw_prot_Q99683
   154.535 prot_pool => prot_Q99683  (extracellular)
   Genes: MAP3K5

2550. draw_prot_Q99685
   33.2612 prot_pool => prot_Q99685  (extracellular)
   Genes: MGLL

2551. draw_prot_Q99707
   140.526 prot_pool => prot_Q99707  (extracellular)
   Genes: MTR

2552. draw_prot_Q99714
   26.9229 prot_pool => prot_Q99714  (extracellular)
   Genes: HSD17B10

2553. draw_prot_Q99728
   86.6472 prot_pool => prot_Q99728  (extracellular)
   Genes: BARD1

2554. draw_prot_Q99735
   16.6204 prot_pool => prot_Q99735  (extracellular)
   Genes: MGST2

2555. draw_prot_Q99743
   91.7902 prot_pool => prot_Q99743  (extracellular)
   Genes: NPAS2

2556. draw_prot_Q99755
   62.6328 prot_pool => prot_Q99755  (extracellular)
   Genes: PIP5K1A

2557. draw_prot_Q99757
   18.3831 prot_pool => prot_Q99757  (extracellular)
   Genes: TXN2

2558. draw_prot_Q99759
   70.8973 prot_pool => prot_Q99759  (extracellular)
   Genes: MAP3K3

2559. draw_prot_Q99798
   85.4246 prot_pool => prot_Q99798  (extracellular)
   Genes: ACO2

2560. draw_prot_Q99807
   24.2769 prot_pool => prot_Q99807  (extracellular)
   Genes: COQ7

2561. draw_prot_Q99873
   41.515 prot_pool => prot_Q99873  (extracellular)
   Genes: PRMT1

2562. draw_prot_Q99942
   19.8812 prot_pool => prot_Q99942  (extracellular)
   Genes: RNF5

2563. draw_prot_Q99943
   31.7163 prot_pool => prot_Q99943  (extracellular)
   Genes: AGPAT1

2564. draw_prot_Q99952
   50.4821 prot_pool => prot_Q99952  (extracellular)
   Genes: PTPN18

2565. draw_prot_Q99956
   41.8674 prot_pool => prot_Q99956  (extracellular)
   Genes: DUSP9

2566. draw_prot_Q99986
   45.4755 prot_pool => prot_Q99986  (extracellular)
   Genes: VRK1

2567. draw_prot_Q99999
   48.7638 prot_pool => prot_Q99999  (extracellular)
   Genes: GAL3ST1

2568. draw_prot_Q9BPW9
   35.2267 prot_pool => prot_Q9BPW9  (extracellular)
   Genes: DHRS9

2569. draw_prot_Q9BPX1
   28.3172 prot_pool => prot_Q9BPX1  (extracellular)
   Genes: HSD17B14

2570. draw_prot_Q9BQ50
   30.6208 prot_pool => prot_Q9BQ50  (extracellular)
   Genes: TREX2

2571. draw_prot_Q9BQ69
   35.5048 prot_pool => prot_Q9BQ69  (extracellular)
   Genes: MACROD1

2572. draw_prot_Q9BQB6
   18.2344 prot_pool => prot_Q9BQB6  (extracellular)
   Genes: VKORC1

2573. draw_prot_Q9BQG0
   148.853 prot_pool => prot_Q9BQG0  (extracellular)
   Genes: MYBBP1A

2574. draw_prot_Q9BQG2
   52.0753 prot_pool => prot_Q9BQG2  (extracellular)
   Genes: NUDT12

2575. draw_prot_Q9BQI3
   71.1057 prot_pool => prot_Q9BQI3  (extracellular)
   Genes: EIF2AK1

2576. draw_prot_Q9BQK8
   93.6136 prot_pool => prot_Q9BQK8  (extracellular)
   Genes: LPIN3

2577. draw_prot_Q9BQS7
   130.447 prot_pool => prot_Q9BQS7  (extracellular)
   Genes: HEPH

2578. draw_prot_Q9BR01
   33.0845 prot_pool => prot_Q9BR01  (extracellular)
   Genes: SULT4A1

2579. draw_prot_Q9BRB3
   84.0819 prot_pool => prot_Q9BRB3  (extracellular)
   Genes: PIGQ

2580. draw_prot_Q9BRC7
   87.5843 prot_pool => prot_Q9BRC7  (extracellular)
   Genes: PLCD4

2581. draw_prot_Q9BRR6
   54.0884 prot_pool => prot_Q9BRR6  (extracellular)
   Genes: ADPGK

2582. draw_prot_Q9BRS2
   65.5823 prot_pool => prot_Q9BRS2  (extracellular)
   Genes: RIOK1

2583. draw_prot_Q9BSD7
   20.7129 prot_pool => prot_Q9BSD7  (extracellular)
   Genes: NTPCR

2584. draw_prot_Q9BSE5
   37.6603 prot_pool => prot_Q9BSE5  (extracellular)
   Genes: AGMAT

2585. draw_prot_Q9BSU3
   25.9786 prot_pool => prot_Q9BSU3  (extracellular)
   Genes: NAA11

2586. draw_prot_Q9BT22
   52.5178 prot_pool => prot_Q9BT22  (extracellular)
   Genes: ALG1

2587. draw_prot_Q9BT40
   51.09 prot_pool => prot_Q9BT40  (extracellular)
   Genes: INPP5K

2588. draw_prot_Q9BT43
   25.3337 prot_pool => prot_Q9BT43  (extracellular)
   Genes: POLR3GL

2589. draw_prot_Q9BTE0
   23.3612 prot_pool => prot_Q9BTE0  (extracellular)
   Genes: NAT9

2590. draw_prot_Q9BTU6
   54.0219 prot_pool => prot_Q9BTU6  (extracellular)
   Genes: PI4K2A

2591. draw_prot_Q9BTX1
   76.3042 prot_pool => prot_Q9BTX1  (extracellular)
   Genes: NDC1

2592. draw_prot_Q9BTY2
   54.066 prot_pool => prot_Q9BTY2  (extracellular)
   Genes: FUCA2

2593. draw_prot_Q9BTZ2
   29.5369 prot_pool => prot_Q9BTZ2  (extracellular)
   Genes: DHRS4

2594. draw_prot_Q9BU02
   25.5657 prot_pool => prot_Q9BU02  (extracellular)
   Genes: THTPA

2595. draw_prot_Q9BUB5
   51.342 prot_pool => prot_Q9BUB5  (extracellular)
   Genes: MKNK1

2596. draw_prot_Q9BUI4
   60.6111 prot_pool => prot_Q9BUI4  (extracellular)
   Genes: POLR3C

2597. draw_prot_Q9BUM1
   38.7343 prot_pool => prot_Q9BUM1  (extracellular)
   Genes: G6PC3

2598. draw_prot_Q9BUP3
   27.0486 prot_pool => prot_Q9BUP3  (extracellular)
   Genes: HTATIP2

2599. draw_prot_Q9BUT1
   26.7235 prot_pool => prot_Q9BUT1  (extracellular)
   Genes: BDH2

2600. draw_prot_Q9BUU2
   44.4858 prot_pool => prot_Q9BUU2  (extracellular)
   Genes: METTL22

2601. draw_prot_Q9BV10
   54.6543 prot_pool => prot_Q9BV10  (extracellular)
   Genes: ALG12

2602. draw_prot_Q9BV20
   39.1495 prot_pool => prot_Q9BV20  (extracellular)
   Genes: MRI1

2603. draw_prot_Q9BV23
   38.3304 prot_pool => prot_Q9BV23  (extracellular)
   Genes: ABHD6

2604. draw_prot_Q9BV47
   23.9455 prot_pool => prot_Q9BV47  (extracellular)
   Genes: DUSP26

2605. draw_prot_Q9BV57
   21.4982 prot_pool => prot_Q9BV57  (extracellular)
   Genes: ADI1

2606. draw_prot_Q9BV68
   35.5844 prot_pool => prot_Q9BV68  (extracellular)
   Genes: RNF126

2607. draw_prot_Q9BV79
   40.4616 prot_pool => prot_Q9BV79  (extracellular)
   Genes: MECR

2608. draw_prot_Q9BVG9
   56.2524 prot_pool => prot_Q9BVG9  (extracellular)
   Genes: PTDSS2

2609. draw_prot_Q9BVH7
   38.4426 prot_pool => prot_Q9BVH7  (extracellular)
   Genes: ST6GALNAC5

2610. draw_prot_Q9BVJ7
   16.588 prot_pool => prot_Q9BVJ7  (extracellular)
   Genes: DUSP23

2611. draw_prot_Q9BVK2
   60.0869 prot_pool => prot_Q9BVK2  (extracellular)
   Genes: ALG8

2612. draw_prot_Q9BVL2
   60.8961 prot_pool => prot_Q9BVL2  (extracellular)
   Genes: NUP58

2613. draw_prot_Q9BVM4
   17.3285 prot_pool => prot_Q9BVM4  (extracellular)
   Genes: GGACT

2614. draw_prot_Q9BVS4
   63.2823 prot_pool => prot_Q9BVS4  (extracellular)
   Genes: RIOK2

2615. draw_prot_Q9BW27
   75.0189 prot_pool => prot_Q9BW27  (extracellular)
   Genes: NUP85

2616. draw_prot_Q9BW60
   32.6624 prot_pool => prot_Q9BW60  (extracellular)
   Genes: ELOVL1

2617. draw_prot_Q9BW72
   11.5284 prot_pool => prot_Q9BW72  (extracellular)
   Genes: HIGD2A

2618. draw_prot_Q9BW91
   39.1246 prot_pool => prot_Q9BW91  (extracellular)
   Genes: NUDT9

2619. draw_prot_Q9BWD1
   41.3505 prot_pool => prot_Q9BWD1  (extracellular)
   Genes: ACAT2

2620. draw_prot_Q9BWT3
   82.8019 prot_pool => prot_Q9BWT3  (extracellular)
   Genes: PAPOLG

2621. draw_prot_Q9BWU1
   56.8018 prot_pool => prot_Q9BWU1  (extracellular)
   Genes: CDK19

2622. draw_prot_Q9BX51
   24.274 prot_pool => prot_Q9BX51  (extracellular)
   Genes: GGTLC1

2623. draw_prot_Q9BX84
   231.705 prot_pool => prot_Q9BX84  (extracellular)
   Genes: TRPM6

2624. draw_prot_Q9BX93
   21.6585 prot_pool => prot_Q9BX93  (extracellular)
   Genes: PLA2G12B

2625. draw_prot_Q9BX95
   49.1075 prot_pool => prot_Q9BX95  (extracellular)
   Genes: SGPP1

2626. draw_prot_Q9BXA6
   30.3308 prot_pool => prot_Q9BXA6  (extracellular)
   Genes: TSSK6

2627. draw_prot_Q9BXA7
   41.6176 prot_pool => prot_Q9BXA7  (extracellular)
   Genes: TSSK1B

2628. draw_prot_Q9BXD5
   35.1621 prot_pool => prot_Q9BXD5  (extracellular)
   Genes: NPL

2629. draw_prot_Q9BXI3
   41.0201 prot_pool => prot_Q9BXI3  (extracellular)
   Genes: NT5C1A

2630. draw_prot_Q9BXJ9
   101.271 prot_pool => prot_Q9BXJ9  (extracellular)
   Genes: NAA15

2631. draw_prot_Q9BXM7
   62.7688 prot_pool => prot_Q9BXM7  (extracellular)
   Genes: PINK1

2632. draw_prot_Q9BXR0
   44.0474 prot_pool => prot_Q9BXR0  (extracellular)
   Genes: QTRT1

2633. draw_prot_Q9BXS1
   26.7523 prot_pool => prot_Q9BXS1  (extracellular)
   Genes: IDI2

2634. draw_prot_Q9BXU1
   115.693 prot_pool => prot_Q9BXU1  (extracellular)
   Genes: STK31

2635. draw_prot_Q9BXU7
   104.046 prot_pool => prot_Q9BXU7  (extracellular)
   Genes: USP26

2636. draw_prot_Q9BY32
   21.4454 prot_pool => prot_Q9BY32  (extracellular)
   Genes: ITPA

2637. draw_prot_Q9BY43
   25.098 prot_pool => prot_Q9BY43  (extracellular)
   Genes: CHMP4A

2638. draw_prot_Q9BY49
   32.5439 prot_pool => prot_Q9BY49  (extracellular)
   Genes: PECR

2639. draw_prot_Q9BY50
   21.5421 prot_pool => prot_Q9BY50  (extracellular)
   Genes: SEC11C

2640. draw_prot_Q9BY64
   60.9056 prot_pool => prot_Q9BY64  (extracellular)
   Genes: UGT2B28

2641. draw_prot_Q9BY76
   45.2138 prot_pool => prot_Q9BY76  (extracellular)
   Genes: ANGPTL4

2642. draw_prot_Q9BY84
   73.1012 prot_pool => prot_Q9BY84  (extracellular)
   Genes: DUSP16

2643. draw_prot_Q9BYC2
   56.1394 prot_pool => prot_Q9BYC2  (extracellular)
   Genes: OXCT2

2644. draw_prot_Q9BYC5
   66.5151 prot_pool => prot_Q9BYC5  (extracellular)
   Genes: FUT8

2645. draw_prot_Q9BYF1
   92.462 prot_pool => prot_Q9BYF1  (extracellular)
   Genes: ACE2

2646. draw_prot_Q9BYG0
   44.0523 prot_pool => prot_Q9BYG0  (extracellular)
   Genes: B3GNT5

2647. draw_prot_Q9BYJ1
   80.5428 prot_pool => prot_Q9BYJ1  (extracellular)
   Genes: ALOXE3

2648. draw_prot_Q9BYK8
   294.649 prot_pool => prot_Q9BYK8  (extracellular)
   Genes: HELZ2

2649. draw_prot_Q9BYP7
   198.414 prot_pool => prot_Q9BYP7  (extracellular)
   Genes: WNK3

2650. draw_prot_Q9BYT3
   57.8302 prot_pool => prot_Q9BYT3  (extracellular)
   Genes: STK33

2651. draw_prot_Q9BYT8
   80.651 prot_pool => prot_Q9BYT8  (extracellular)
   Genes: NLN

2652. draw_prot_Q9BYV1
   57.1558 prot_pool => prot_Q9BYV1  (extracellular)
   Genes: AGXT2

2653. draw_prot_Q9BYV7
   65.6732 prot_pool => prot_Q9BYV7  (extracellular)
   Genes: BCO2

2654. draw_prot_Q9BYW2
   287.594 prot_pool => prot_Q9BYW2  (extracellular)
   Genes: SETD2

2655. draw_prot_Q9BYZ2
   41.9425 prot_pool => prot_Q9BYZ2  (extracellular)
   Genes: LDHAL6B

2656. draw_prot_Q9BZ23
   62.6801 prot_pool => prot_Q9BZ23  (extracellular)
   Genes: PANK2

2657. draw_prot_Q9BZ95
   161.611 prot_pool => prot_Q9BZ95  (extracellular)
   Genes: NSD3

2658. draw_prot_Q9BZG2
   46.0894 prot_pool => prot_Q9BZG2  (extracellular)
   Genes: ACP4

2659. draw_prot_Q9BZJ3
   26.5834 prot_pool => prot_Q9BZJ3  (extracellular)
   Genes: TPSD1

2660. draw_prot_Q9BZK7
   55.5944 prot_pool => prot_Q9BZK7  (extracellular)
   Genes: TBL1XR1

2661. draw_prot_Q9BZL6
   96.7496 prot_pool => prot_Q9BZL6  (extracellular)
   Genes: PRKD2

2662. draw_prot_Q9BZM1
   21.067 prot_pool => prot_Q9BZM1  (extracellular)
   Genes: PLA2G12A

2663. draw_prot_Q9BZM2
   18.658 prot_pool => prot_Q9BZM2  (extracellular)
   Genes: PLA2G2F

2664. draw_prot_Q9BZP6
   52.2702 prot_pool => prot_Q9BZP6  (extracellular)
   Genes: CHIA

2665. draw_prot_Q9BZQ4
   34.4384 prot_pool => prot_Q9BZQ4  (extracellular)
   Genes: NMNAT2

2666. draw_prot_Q9BZX2
   29.2988 prot_pool => prot_Q9BZX2  (extracellular)
   Genes: UCK2

2667. draw_prot_Q9C035
   56.3376 prot_pool => prot_Q9C035  (extracellular)
   Genes: TRIM5

2668. draw_prot_Q9C0A6
   157.514 prot_pool => prot_Q9C0A6  (extracellular)
   Genes: SETD5

2669. draw_prot_Q9C0B5
   77.5442 prot_pool => prot_Q9C0B5  (extracellular)
   Genes: ZDHHC5

2670. draw_prot_Q9C0C9
   141.292 prot_pool => prot_Q9C0C9  (extracellular)
   Genes: UBE2O

2671. draw_prot_Q9C0D9
   45.2283 prot_pool => prot_Q9C0D9  (extracellular)
   Genes: SELENOI

2672. draw_prot_Q9C0I1
   86.1468 prot_pool => prot_Q9C0I1  (extracellular)
   Genes: MTMR12

2673. draw_prot_Q9C0J1
   42.3103 prot_pool => prot_Q9C0J1  (extracellular)
   Genes: B3GNT4

2674. draw_prot_Q9GZR5
   36.8287 prot_pool => prot_Q9GZR5  (extracellular)
   Genes: ELOVL4

2675. draw_prot_Q9GZS1
   53.9617 prot_pool => prot_Q9GZS1  (extracellular)
   Genes: POLR1E

2676. draw_prot_Q9GZS9
   46.1604 prot_pool => prot_Q9GZS9  (extracellular)
   Genes: CHST5

2677. draw_prot_Q9GZT4
   36.5659 prot_pool => prot_Q9GZT4  (extracellular)
   Genes: SRR

2678. draw_prot_Q9GZU7
   29.2031 prot_pool => prot_Q9GZU7  (extracellular)
   Genes: CTDSP1

2679. draw_prot_Q9GZX3
   44.0987 prot_pool => prot_Q9GZX3  (extracellular)
   Genes: CHST6

2680. draw_prot_Q9GZX7
   23.9533 prot_pool => prot_Q9GZX7  (extracellular)
   Genes: AICDA

2681. draw_prot_Q9GZZ1
   19.3981 prot_pool => prot_Q9GZZ1  (extracellular)
   Genes: NAA50

2682. draw_prot_Q9H000
   46.9399 prot_pool => prot_Q9H000  (extracellular)
   Genes: MKRN2

2683. draw_prot_Q9H008
   29.1651 prot_pool => prot_Q9H008  (extracellular)
   Genes: LHPP

2684. draw_prot_Q9H093
   69.6117 prot_pool => prot_Q9H093  (extracellular)
   Genes: NUAK2

2685. draw_prot_Q9H0A0
   115.729 prot_pool => prot_Q9H0A0  (extracellular)
   Genes: NAT10

2686. draw_prot_Q9H0C8
   42.9061 prot_pool => prot_Q9H0C8  (extracellular)
   Genes: ILKAP

2687. draw_prot_Q9H0E3
   110.324 prot_pool => prot_Q9H0E3  (extracellular)
   Genes: SAP130

2688. draw_prot_Q9H0E7
   81.1844 prot_pool => prot_Q9H0E7  (extracellular)
   Genes: USP44

2689. draw_prot_Q9H0I9
   67.8767 prot_pool => prot_Q9H0I9  (extracellular)
   Genes: TKTL2

2690. draw_prot_Q9H0J9
   79.0629 prot_pool => prot_Q9H0J9  (extracellular)
   Genes: PARP12

2691. draw_prot_Q9H0K1
   103.915 prot_pool => prot_Q9H0K1  (extracellular)
   Genes: SIK2

2692. draw_prot_Q9H0M0
   105.201 prot_pool => prot_Q9H0M0  (extracellular)
   Genes: WWP1

2693. draw_prot_Q9H0N5
   14.3653 prot_pool => prot_Q9H0N5  (extracellular)
   Genes: PCBD2

2694. draw_prot_Q9H0P0
   37.9477 prot_pool => prot_Q9H0P0  (extracellular)
   Genes: NT5C3A

2695. draw_prot_Q9H1B5
   96.7665 prot_pool => prot_Q9H1B5  (extracellular)
   Genes: XYLT2

2696. draw_prot_Q9H1C3
   40.0257 prot_pool => prot_Q9H1C3  (extracellular)
   Genes: GLT8D2

2697. draw_prot_Q9H1D9
   35.6836 prot_pool => prot_Q9H1D9  (extracellular)
   Genes: POLR3F

2698. draw_prot_Q9H1M0
   20.8367 prot_pool => prot_Q9H1M0  (extracellular)
   Genes: NUP62CL

2699. draw_prot_Q9H1R2
   31.8814 prot_pool => prot_Q9H1R2  (extracellular)
   Genes: DUSP15

2700. draw_prot_Q9H1R3
   64.6843 prot_pool => prot_Q9H1R3  (extracellular)
   Genes: MYLK2

2701. draw_prot_Q9H237
   52.3171 prot_pool => prot_Q9H237  (extracellular)
   Genes: PORCN

2702. draw_prot_Q9H2A2
   53.4009 prot_pool => prot_Q9H2A2  (extracellular)
   Genes: ALDH8A1

2703. draw_prot_Q9H2A9
   48.8339 prot_pool => prot_Q9H2A9  (extracellular)
   Genes: CHST8

2704. draw_prot_Q9H2F3
   41.0158 prot_pool => prot_Q9H2F3  (extracellular)
   Genes: HSD3B7

2705. draw_prot_Q9H2G2
   142.693 prot_pool => prot_Q9H2G2  (extracellular)
   Genes: SLK

2706. draw_prot_Q9H2H8
   18.1542 prot_pool => prot_Q9H2H8  (extracellular)
   Genes: PPIL3

2707. draw_prot_Q9H2H9
   54.047 prot_pool => prot_Q9H2H9  (extracellular)
   Genes: SLC38A1

2708. draw_prot_Q9H2K2
   126.917 prot_pool => prot_Q9H2K2  (extracellular)
   Genes: TNKS2

2709. draw_prot_Q9H2K8
   105.405 prot_pool => prot_Q9H2K8  (extracellular)
   Genes: TAOK3

2710. draw_prot_Q9H2M3
   40.3538 prot_pool => prot_Q9H2M3  (extracellular)
   Genes: BHMT2

2711. draw_prot_Q9H2P9
   31.6511 prot_pool => prot_Q9H2P9  (extracellular)
   Genes: DPH5

2712. draw_prot_Q9H2U2
   37.9198 prot_pool => prot_Q9H2U2  (extracellular)
   Genes: PPA2

2713. draw_prot_Q9H2X6
   130.965 prot_pool => prot_Q9H2X6  (extracellular)
   Genes: HIPK2

2714. draw_prot_Q9H3H1
   52.7247 prot_pool => prot_Q9H3H1  (extracellular)
   Genes: TRIT1

2715. draw_prot_Q9H3H5
   46.0895 prot_pool => prot_Q9H3H5  (extracellular)
   Genes: DPAGT1

2716. draw_prot_Q9H3Q3
   46.1102 prot_pool => prot_Q9H3Q3  (extracellular)
   Genes: GAL3ST2

2717. draw_prot_Q9H3R1
   100.715 prot_pool => prot_Q9H3R1  (extracellular)
   Genes: NDST4

2718. draw_prot_Q9H3S4
   27.265 prot_pool => prot_Q9H3S4  (extracellular)
   Genes: TPK1

2719. draw_prot_Q9H3S5
   49.4592 prot_pool => prot_Q9H3S5  (extracellular)
   Genes: PIGM

2720. draw_prot_Q9H3S7
   178.973 prot_pool => prot_Q9H3S7  (extracellular)
   Genes: PTPN23

2721. draw_prot_Q9H3Y6
   54.5064 prot_pool => prot_Q9H3Y6  (extracellular)
   Genes: SRMS

2722. draw_prot_Q9H422
   133.742 prot_pool => prot_Q9H422  (extracellular)
   Genes: HIPK3

2723. draw_prot_Q9H477
   34.1426 prot_pool => prot_Q9H477  (extracellular)
   Genes: RBKS

2724. draw_prot_Q9H479
   35.1709 prot_pool => prot_Q9H479  (extracellular)
   Genes: FN3K

2725. draw_prot_Q9H490
   50.0512 prot_pool => prot_Q9H490  (extracellular)
   Genes: PIGU

2726. draw_prot_Q9H4A3
   250.792 prot_pool => prot_Q9H4A3  (extracellular)
   Genes: WNK1

2727. draw_prot_Q9H4A4
   72.5951 prot_pool => prot_Q9H4A4  (extracellular)
   Genes: RNPEP

2728. draw_prot_Q9H4A9
   53.3056 prot_pool => prot_Q9H4A9  (extracellular)
   Genes: DPEP2

2729. draw_prot_Q9H4B4
   71.6289 prot_pool => prot_Q9H4B4  (extracellular)
   Genes: PLK3

2730. draw_prot_Q9H4B8
   53.687 prot_pool => prot_Q9H4B8  (extracellular)
   Genes: DPEP3

2731. draw_prot_Q9H4F1
   34.2003 prot_pool => prot_Q9H4F1  (extracellular)
   Genes: ST6GALNAC4

2732. draw_prot_Q9H4P4
   35.9049 prot_pool => prot_Q9H4P4  (extracellular)
   Genes: RNF41

2733. draw_prot_Q9H4Y5
   28.2535 prot_pool => prot_Q9H4Y5  (extracellular)
   Genes: GSTO2

2734. draw_prot_Q9H553
   47.0911 prot_pool => prot_Q9H553  (extracellular)
   Genes: ALG2

2735. draw_prot_Q9H596
   21.5286 prot_pool => prot_Q9H596  (extracellular)
   Genes: DUSP21

2736. draw_prot_Q9H5I1
   46.6818 prot_pool => prot_Q9H5I1  (extracellular)
   Genes: SUV39H2

2737. draw_prot_Q9H5J4
   31.3756 prot_pool => prot_Q9H5J4  (extracellular)
   Genes: ELOVL6

2738. draw_prot_Q9H5Q4
   45.3486 prot_pool => prot_Q9H5Q4  (extracellular)
   Genes: TFB2M

2739. draw_prot_Q9H649
   38.2442 prot_pool => prot_Q9H649  (extracellular)
   Genes: NSUN3

2740. draw_prot_Q9H6E5
   93.8465 prot_pool => prot_Q9H6E5  (extracellular)
   Genes: TUT1

2741. draw_prot_Q9H6R3
   74.7775 prot_pool => prot_Q9H6R3  (extracellular)
   Genes: ACSS3

2742. draw_prot_Q9H6R6
   47.6623 prot_pool => prot_Q9H6R6  (extracellular)
   Genes: ZDHHC6

2743. draw_prot_Q9H6U8
   69.8628 prot_pool => prot_Q9H6U8  (extracellular)
   Genes: ALG9

2744. draw_prot_Q9H6Y7
   38.2985 prot_pool => prot_Q9H6Y7  (extracellular)
   Genes: RNF167

2745. draw_prot_Q9H773
   18.6807 prot_pool => prot_Q9H773  (extracellular)
   Genes: DCTPP1

2746. draw_prot_Q9H792
   193.105 prot_pool => prot_Q9H792  (extracellular)
   Genes: PEAK1

2747. draw_prot_Q9H7B4
   49.0968 prot_pool => prot_Q9H7B4  (extracellular)
   Genes: SMYD3

2748. draw_prot_Q9H7H0
   50.7333 prot_pool => prot_Q9H7H0  (extracellular)
   Genes: METTL17

2749. draw_prot_Q9H7X0
   27.4511 prot_pool => prot_Q9H7X0  (extracellular)
   Genes: NAA60

2750. draw_prot_Q9H7Z6
   52.4021 prot_pool => prot_Q9H7Z6  (extracellular)
   Genes: KAT8

2751. draw_prot_Q9H7Z7
   41.9428 prot_pool => prot_Q9H7Z7  (extracellular)
   Genes: PTGES2

2752. draw_prot_Q9H825
   33.3864 prot_pool => prot_Q9H825  (extracellular)
   Genes: METTL8

2753. draw_prot_Q9H832
   38.2099 prot_pool => prot_Q9H832  (extracellular)
   Genes: UBE2Z

2754. draw_prot_Q9H845
   68.7596 prot_pool => prot_Q9H845  (extracellular)
   Genes: ACAD9

2755. draw_prot_Q9H867
   25.8063 prot_pool => prot_Q9H867  (extracellular)
   Genes: VCPKMT

2756. draw_prot_Q9H8H3
   28.3188 prot_pool => prot_Q9H8H3  (extracellular)
   Genes: TMT1A

2757. draw_prot_Q9H8J5
   46.8097 prot_pool => prot_Q9H8J5  (extracellular)
   Genes: MANSC1

2758. draw_prot_Q9H8P0
   36.521 prot_pool => prot_Q9H8P0  (extracellular)
   Genes: SRD5A3

2759. draw_prot_Q9H8X2
   56.016 prot_pool => prot_Q9H8X2  (extracellular)
   Genes: IPPK

2760. draw_prot_Q9H8X9
   45.9749 prot_pool => prot_Q9H8X9  (extracellular)
   Genes: ZDHHC11

2761. draw_prot_Q9H903
   37.3152 prot_pool => prot_Q9H903  (extracellular)
   Genes: MTHFD2L

2762. draw_prot_Q9H974
   46.7122 prot_pool => prot_Q9H974  (extracellular)
   Genes: QTRT2

2763. draw_prot_Q9H992
   78.0507 prot_pool => prot_Q9H992  (extracellular)
   Genes: MARCHF7

2764. draw_prot_Q9H999
   41.0935 prot_pool => prot_Q9H999  (extracellular)
   Genes: PANK3

2765. draw_prot_Q9H9B1
   141.465 prot_pool => prot_Q9H9B1  (extracellular)
   Genes: EHMT1

2766. draw_prot_Q9H9J4
   145.391 prot_pool => prot_Q9H9J4  (extracellular)
   Genes: USP42

2767. draw_prot_Q9H9P8
   50.3157 prot_pool => prot_Q9H9P8  (extracellular)
   Genes: L2HGDH

2768. draw_prot_Q9H9T3
   62.2584 prot_pool => prot_Q9H9T3  (extracellular)
   Genes: ELP3

2769. draw_prot_Q9H9Y6
   128.228 prot_pool => prot_Q9H9Y6  (extracellular)
   Genes: POLR1B

2770. draw_prot_Q9HA47
   31.4344 prot_pool => prot_Q9HA47  (extracellular)
   Genes: UCK1

2771. draw_prot_Q9HA64
   34.412 prot_pool => prot_Q9HA64  (extracellular)
   Genes: FN3KRP

2772. draw_prot_Q9HA82
   46.3984 prot_pool => prot_Q9HA82  (extracellular)
   Genes: CERS4

2773. draw_prot_Q9HAB8
   34.0049 prot_pool => prot_Q9HAB8  (extracellular)
   Genes: PPCS

2774. draw_prot_Q9HAN9
   31.9321 prot_pool => prot_Q9HAN9  (extracellular)
   Genes: NMNAT1

2775. draw_prot_Q9HAT2
   58.3143 prot_pool => prot_Q9HAT2  (extracellular)
   Genes: SIAE

2776. draw_prot_Q9HAU4
   86.1949 prot_pool => prot_Q9HAU4  (extracellular)
   Genes: SMURF2

2777. draw_prot_Q9HAW7
   59.8183 prot_pool => prot_Q9HAW7  (extracellular)
   Genes: UGT1A7

2778. draw_prot_Q9HAW8
   59.809 prot_pool => prot_Q9HAW8  (extracellular)
   Genes: UGT1A10

2779. draw_prot_Q9HAW9
   59.741 prot_pool => prot_Q9HAW9  (extracellular)
   Genes: ENSG00000242366

2780. draw_prot_Q9HAY6
   62.6365 prot_pool => prot_Q9HAY6  (extracellular)
   Genes: BCO1

2781. draw_prot_Q9HAZ1
   57.4914 prot_pool => prot_Q9HAZ1  (extracellular)
   Genes: CLK4

2782. draw_prot_Q9HB03
   31.5001 prot_pool => prot_Q9HB03  (extracellular)
   Genes: ELOVL3

2783. draw_prot_Q9HB55
   57.6692 prot_pool => prot_Q9HB55  (extracellular)
   Genes: CYP3A43

2784. draw_prot_Q9HBF5
   9.02346 prot_pool => prot_Q9HBF5  (extracellular)
   Genes: ST20

2785. draw_prot_Q9HBG4
   96.3848 prot_pool => prot_Q9HBG4  (extracellular)
   Genes: ATP6V0A4

2786. draw_prot_Q9HBH1
   27.0134 prot_pool => prot_Q9HBH1  (extracellular)
   Genes: PDF

2787. draw_prot_Q9HBH5
   36.8644 prot_pool => prot_Q9HBH5  (extracellular)
   Genes: RDH14

2788. draw_prot_Q9HBH9
   51.8745 prot_pool => prot_Q9HBH9  (extracellular)
   Genes: MKNK2

2789. draw_prot_Q9HBI6
   60.1453 prot_pool => prot_Q9HBI6  (extracellular)
   Genes: CYP4F11

2790. draw_prot_Q9HBJ7
   104.155 prot_pool => prot_Q9HBJ7  (extracellular)
   Genes: USP29

2791. draw_prot_Q9HBJ8
   25.2352 prot_pool => prot_Q9HBJ8  (extracellular)
   Genes: CLTRN

2792. draw_prot_Q9HBK9
   41.7472 prot_pool => prot_Q9HBK9  (extracellular)
   Genes: AS3MT

2793. draw_prot_Q9HBU6
   50.9678 prot_pool => prot_Q9HBU6  (extracellular)
   Genes: ETNK1

2794. draw_prot_Q9HBY8
   47.6039 prot_pool => prot_Q9HBY8  (extracellular)
   Genes: SGK2

2795. draw_prot_Q9HC36
   47.0197 prot_pool => prot_Q9HC36  (extracellular)
   Genes: MRM3

2796. draw_prot_Q9HC38
   34.7931 prot_pool => prot_Q9HC38  (extracellular)
   Genes: GLOD4

2797. draw_prot_Q9HC98
   35.714 prot_pool => prot_Q9HC98  (extracellular)
   Genes: NEK6

2798. draw_prot_Q9HCC0
   61.3327 prot_pool => prot_Q9HCC0  (extracellular)
   Genes: MCCC2

2799. draw_prot_Q9HCC8
   61.7284 prot_pool => prot_Q9HCC8  (extracellular)
   Genes: GDPD2

2800. draw_prot_Q9HCE5
   52.1499 prot_pool => prot_Q9HCE5  (extracellular)
   Genes: METTL14

2801. draw_prot_Q9HCE7
   86.1128 prot_pool => prot_Q9HCE7  (extracellular)
   Genes: SMURF1

2802. draw_prot_Q9HCG7
   104.648 prot_pool => prot_Q9HCG7  (extracellular)
   Genes: GBA2

2803. draw_prot_Q9HCL2
   93.7939 prot_pool => prot_Q9HCL2  (extracellular)
   Genes: GPAM

2804. draw_prot_Q9HCP0
   48.5108 prot_pool => prot_Q9HCP0  (extracellular)
   Genes: CSNK1G1

2805. draw_prot_Q9HCQ5
   68.3587 prot_pool => prot_Q9HCQ5  (extracellular)
   Genes: GALNT9

2806. draw_prot_Q9HCR9
   104.751 prot_pool => prot_Q9HCR9  (extracellular)
   Genes: PDE11A

2807. draw_prot_Q9HCS2
   60.2695 prot_pool => prot_Q9HCS2  (extracellular)
   Genes: CYP4F12

2808. draw_prot_Q9HCU8
   12.4331 prot_pool => prot_Q9HCU8  (extracellular)
   Genes: POLD4

2809. draw_prot_Q9HD43
   122.351 prot_pool => prot_Q9HD43  (extracellular)
   Genes: PTPRH

2810. draw_prot_Q9NNW7
   56.5061 prot_pool => prot_Q9NNW7  (extracellular)
   Genes: TXNRD2

2811. draw_prot_Q9NP56
   51.8349 prot_pool => prot_Q9NP56  (extracellular)
   Genes: PDE7B

2812. draw_prot_Q9NP59
   62.5416 prot_pool => prot_Q9NP59  (extracellular)
   Genes: SLC40A1

2813. draw_prot_Q9NP73
   126.055 prot_pool => prot_Q9NP73  (extracellular)
   Genes: ALG13

2814. draw_prot_Q9NP77
   22.5742 prot_pool => prot_Q9NP77  (extracellular)
   Genes: SSU72

2815. draw_prot_Q9NP80
   88.476 prot_pool => prot_Q9NP80  (extracellular)
   Genes: PNPLA8

2816. draw_prot_Q9NP87
   54.8152 prot_pool => prot_Q9NP87  (extracellular)
   Genes: POLM

2817. draw_prot_Q9NPB1
   25.8616 prot_pool => prot_Q9NPB1  (extracellular)
   Genes: NT5M

2818. draw_prot_Q9NPB8
   76.0341 prot_pool => prot_Q9NPB8  (extracellular)
   Genes: GPCPD1

2819. draw_prot_Q9NPC3
   31.5436 prot_pool => prot_Q9NPC3  (extracellular)
   Genes: CCNB1IP1

2820. draw_prot_Q9NPC4
   40.4989 prot_pool => prot_Q9NPC4  (extracellular)
   Genes: A4GALT

2821. draw_prot_Q9NPD8
   22.5207 prot_pool => prot_Q9NPD8  (extracellular)
   Genes: UBE2T

2822. draw_prot_Q9NPF2
   41.5545 prot_pool => prot_Q9NPF2  (extracellular)
   Genes: CHST11

2823. draw_prot_Q9NPG8
   39.7864 prot_pool => prot_Q9NPG8  (extracellular)
   Genes: ZDHHC4

2824. draw_prot_Q9NPH0
   48.854 prot_pool => prot_Q9NPH0  (extracellular)
   Genes: ACP6

2825. draw_prot_Q9NPH2
   61.0673 prot_pool => prot_Q9NPH2  (extracellular)
   Genes: ISYNA1

2826. draw_prot_Q9NPI5
   26.0453 prot_pool => prot_Q9NPI5  (extracellular)
   Genes: NMRK2

2827. draw_prot_Q9NPJ3
   14.9603 prot_pool => prot_Q9NPJ3  (extracellular)
   Genes: ACOT13